Nucleotide salvage pathway in Enterococcus faecalis TX0855
Subsystem of AGORA2 Enterococcus faecalis TX0855, a genome-scale metabolic model of Enterococcus faecalis TX0855, version 2.01. It holds 4 reactions and 8 genes.

- Adenine + 5-Phospho-alpha-D-ribose 1-diphosphate -> AMP + Diphosphate in the cytosol. Adenine Phosphoribosyltransferase (EC 2.4.2.7, 2.4.2.8), encoded by WP_002357441.1 or HMPREF9514_RS12580. Rhea 16612; KEGG R00190; MetaNetX MNXR95482.
- Guanine + 5-Phospho-alpha-D-ribose 1-diphosphate -> GMP + Diphosphate in the cytosol. Guanine Phosphoribosyltransferase (EC 2.4.2.22, 2.4.2.7, 2.4.2.8), encoded by WP_002356260.1 or HMPREF9514_RS17805. Rhea 25427; KEGG R01229; MetaNetX MNXR100409.
- Hypoxanthine + 5-Phospho-alpha-D-ribose 1-diphosphate -> IMP + Diphosphate in the cytosol. Hypoxanthine Phosphoribosyltransferase (Hypoxanthine) (EC 2.4.2.8), encoded by WP_002356260.1 or HMPREF9514_RS17805. Rhea 17976; KEGG R01132; MetaNetX MNXR100752.
- 5-Phospho-alpha-D-ribose 1-diphosphate + uracil -> Diphosphate + UMP in the cytosol. uracil phosphoribosyltransferase (EC 2.4.2.9), encoded by (HMPREF9514_RS12420 or WP_002355212.1 or WP_002356624.1 or HMPREF9514_RS05405) and HMPREF9514_RS12420. KEGG R00966; MetaNetX MNXR105142.

Genes: WP_002357441.1, HMPREF9514_RS12580, WP_002356260.1, HMPREF9514_RS17805, HMPREF9514_RS12420, WP_002355212.1, WP_002356624.1, HMPREF9514_RS05405